Fatty acid metabolism - Campylobacter bilis
KEGG pathway cbii01212
Organism: Campylobacter bilis (Prokaryotes > Bacteria > Campylobacterota > Campylobacter)
The steps and any description are KEGG's general ones. This genome's genes are matched to them by orthology.
Only part of this genome's gene assignments is listed here.
Class: Pathway map

## Fatty acid biosynthesis, elongation (module M00083, complete in this genome)
1. Acetyl-[acyl-carrier protein] + Malonyl-[acyl-carrier protein] => Acetoacetyl-[acp]. Acetyl-[acyl-carrier protein] + Malonyl-[acyl-carrier protein] <=> Acetoacetyl-[acp] + CO2 + Acyl-carrier protein (R04355, EC 2.3.1.179). Catalysed by 3-oxoacyl-[acyl-carrier-protein] synthase II: ACEN41_01725.
2. Acetoacetyl-[acp] => (3R)-3-Hydroxybutanoyl-[acyl-carrier protein]. (3R)-3-Hydroxybutanoyl-[acyl-carrier protein] + NADP+ <=> Acetoacetyl-[acp] + NADPH + H+ (R04533, EC 1.1.1.100). Catalysed by 3-oxoacyl-[acyl-carrier protein] reductase: fabG (ACEN41_01710).
3. (3R)-3-Hydroxybutanoyl-[acyl-carrier protein] => But-2-enoyl-[acyl-carrier protein]. (3R)-3-Hydroxybutanoyl-[acyl-carrier protein] <=> But-2-enoyl-[acyl-carrier protein] + H2O (R04428, EC 4.2.1.59). Catalysed by 3-hydroxyacyl-[acyl-carrier-protein] dehydratase: fabZ (ACEN41_00910).
4. But-2-enoyl-[acyl-carrier protein] => Butyryl-[acp]. Butyryl-[acp] + NAD+ <=> But-2-enoyl-[acyl-carrier protein] + NADH + H+ (R04429, EC 1.3.1.9). Catalysed by enoyl-[acyl-carrier protein] reductase I: fabI (ACEN41_06005). Alternatively: Butyryl-[acp] + NADP+ <=> But-2-enoyl-[acyl-carrier protein] + NADPH + H+ (R04430, EC 1.3.1.10). Catalysed by enoyl-[acyl-carrier protein] reductase I: fabI.
5. Butyryl-[acp] + Malonyl-[acyl-carrier protein] => 3-Oxohexanoyl-[acp]. Butyryl-[acp] + Malonyl-[acyl-carrier protein] <=> 3-Oxohexanoyl-[acp] + CO2 + Acyl-carrier protein (R04952, EC 2.3.1.179). Catalysed by 3-oxoacyl-[acyl-carrier-protein] synthase II: ACEN41_01725.
6. 3-Oxohexanoyl-[acp] => (3R)-3-Hydroxyhexanoyl-[acyl-carrier protein]. (3R)-3-Hydroxyhexanoyl-[acyl-carrier protein] + NADP+ <=> 3-Oxohexanoyl-[acp] + NADPH + H+ (R04953, EC 1.1.1.100). Catalysed by 3-oxoacyl-[acyl-carrier protein] reductase: fabG.
7. (3R)-3-Hydroxyhexanoyl-[acyl-carrier protein] => trans-Hex-2-enoyl-[acp]. (3R)-3-Hydroxyhexanoyl-[acyl-carrier protein] <=> trans-Hex-2-enoyl-[acp] + H2O (R04954, EC 4.2.1.59). Catalysed by 3-hydroxyacyl-[acyl-carrier-protein] dehydratase: fabZ.
8. trans-Hex-2-enoyl-[acp] => Hexanoyl-[acp]. Hexanoyl-[acp] + NAD+ <=> trans-Hex-2-enoyl-[acp] + NADH + H+ (R04955, EC 1.3.1.9). Catalysed by enoyl-[acyl-carrier protein] reductase I: fabI. Alternatively: Hexanoyl-[acp] + NADP+ <=> trans-Hex-2-enoyl-[acp] + NADPH + H+ (R04956, EC 1.3.1.10). Catalysed by enoyl-[acyl-carrier protein] reductase I: fabI.
9. Hexanoyl-[acp] + Malonyl-[acyl-carrier protein] => 3-Oxooctanoyl-[acp]. Hexanoyl-[acp] + Malonyl-[acyl-carrier protein] <=> 3-Oxooctanoyl-[acp] + CO2 + Acyl-carrier protein (R04957, EC 2.3.1.179). Catalysed by 3-oxoacyl-[acyl-carrier-protein] synthase II: ACEN41_01725.
10. 3-Oxooctanoyl-[acp] => (3R)-3-Hydroxyoctanoyl-[acyl-carrier protein]. (3R)-3-Hydroxyoctanoyl-[acyl-carrier protein] + NADP+ <=> 3-Oxooctanoyl-[acp] + NADPH + H+ (R04536, EC 1.1.1.100). Catalysed by 3-oxoacyl-[acyl-carrier protein] reductase: fabG.
11. (3R)-3-Hydroxyoctanoyl-[acyl-carrier protein] => trans-Oct-2-enoyl-[acp]. (3R)-3-Hydroxyoctanoyl-[acyl-carrier protein] <=> trans-Oct-2-enoyl-[acp] + H2O (R04537, EC 4.2.1.59). Catalysed by 3-hydroxyacyl-[acyl-carrier-protein] dehydratase: fabZ.
12. trans-Oct-2-enoyl-[acp] => Octanoyl-[acp]. Octanoyl-[acp] + NAD+ <=> trans-Oct-2-enoyl-[acp] + NADH + H+ (R04958, EC 1.3.1.9). Catalysed by enoyl-[acyl-carrier protein] reductase I: fabI. Alternatively: Octanoyl-[acp] + NADP+ <=> trans-Oct-2-enoyl-[acp] + NADPH + H+ (R04959, EC 1.3.1.10). Catalysed by enoyl-[acyl-carrier protein] reductase I: fabI.
13. Octanoyl-[acp] + Malonyl-[acyl-carrier protein] => 3-Oxodecanoyl-[acp]. Octanoyl-[acp] + Malonyl-[acyl-carrier protein] <=> 3-Oxodecanoyl-[acp] + CO2 + Acyl-carrier protein (R04960, EC 2.3.1.179). Catalysed by 3-oxoacyl-[acyl-carrier-protein] synthase II: ACEN41_01725.
14. 3-Oxodecanoyl-[acp] => (3R)-3-Hydroxydecanoyl-[acyl-carrier protein]. (3R)-3-Hydroxydecanoyl-[acyl-carrier protein] + NADP+ <=> 3-Oxodecanoyl-[acp] + NADPH (R04534, EC 1.1.1.100). Catalysed by 3-oxoacyl-[acyl-carrier protein] reductase: fabG.
15. (3R)-3-Hydroxydecanoyl-[acyl-carrier protein] => trans-Dec-2-enoyl-[acp]. (3R)-3-Hydroxydecanoyl-[acyl-carrier protein] <=> trans-Dec-2-enoyl-[acp] + H2O (R04535, EC 4.2.1.59). Catalysed by 3-hydroxyacyl-[acyl-carrier-protein] dehydratase: fabZ.
16. trans-Dec-2-enoyl-[acp] => Decanoyl-[acp]. Decanoyl-[acp] + NAD+ <=> trans-Dec-2-enoyl-[acp] + NADH + H+ (R04961, EC 1.3.1.9). Catalysed by enoyl-[acyl-carrier protein] reductase I: fabI. Alternatively: Decanoyl-[acp] + NADP+ <=> trans-Dec-2-enoyl-[acp] + NADPH + H+ (R04962, EC 1.3.1.10). Catalysed by enoyl-[acyl-carrier protein] reductase I: fabI.
17. Decanoyl-[acp] + Malonyl-[acyl-carrier protein] => 3-Oxododecanoyl-[acp]. Decanoyl-[acp] + Malonyl-[acyl-carrier protein] <=> 3-Oxododecanoyl-[acp] + CO2 + Acyl-carrier protein (R04963, EC 2.3.1.179). Catalysed by 3-oxoacyl-[acyl-carrier-protein] synthase II: ACEN41_01725.
18. 3-Oxododecanoyl-[acp] => (3R)-3-Hydroxydodecanoyl-[acyl-carrier protein]. (3R)-3-Hydroxydodecanoyl-[acyl-carrier protein] + NADP+ <=> 3-Oxododecanoyl-[acp] + NADPH + H+ (R04964, EC 1.1.1.100). Catalysed by 3-oxoacyl-[acyl-carrier protein] reductase: fabG.
19. (3R)-3-Hydroxydodecanoyl-[acyl-carrier protein] => trans-Dodec-2-enoyl-[acp]. (3R)-3-Hydroxydodecanoyl-[acyl-carrier protein] <=> trans-Dodec-2-enoyl-[acp] + H2O (R04965, EC 4.2.1.59). Catalysed by 3-hydroxyacyl-[acyl-carrier-protein] dehydratase: fabZ.
20. trans-Dodec-2-enoyl-[acp] => Dodecanoyl-[acyl-carrier protein]. Dodecanoyl-[acyl-carrier protein] + NAD+ <=> trans-Dodec-2-enoyl-[acp] + NADH + H+ (R04724, EC 1.3.1.9). Catalysed by enoyl-[acyl-carrier protein] reductase I: fabI. Alternatively: Dodecanoyl-[acyl-carrier protein] + NADP+ <=> trans-Dodec-2-enoyl-[acp] + NADPH + H+ (R04725, EC 1.3.1.10). Catalysed by enoyl-[acyl-carrier protein] reductase I: fabI.
21. Dodecanoyl-[acyl-carrier protein] + Malonyl-[acyl-carrier protein] => 3-Oxotetradecanoyl-[acp]. Dodecanoyl-[acyl-carrier protein] + Malonyl-[acyl-carrier protein] <=> 3-Oxotetradecanoyl-[acp] + CO2 + Acyl-carrier protein (R04726, EC 2.3.1.179). Catalysed by 3-oxoacyl-[acyl-carrier-protein] synthase II: ACEN41_01725.
22. 3-Oxotetradecanoyl-[acp] => (3R)-3-Hydroxytetradecanoyl-[acyl-carrier protein]. (3R)-3-Hydroxytetradecanoyl-[acyl-carrier protein] + NADP+ <=> 3-Oxotetradecanoyl-[acp] + NADPH + H+ (R04566, EC 1.1.1.100). Catalysed by 3-oxoacyl-[acyl-carrier protein] reductase: fabG.
23. (3R)-3-Hydroxytetradecanoyl-[acyl-carrier protein] => trans-Tetradec-2-enoyl-[acp]. (3R)-3-Hydroxytetradecanoyl-[acyl-carrier protein] <=> trans-Tetradec-2-enoyl-[acp] + H2O (R04568, EC 4.2.1.59). Catalysed by 3-hydroxyacyl-[acyl-carrier-protein] dehydratase: fabZ.
24. trans-Tetradec-2-enoyl-[acp] => Tetradecanoyl-[acp]. Tetradecanoyl-[acp] + NAD+ <=> trans-Tetradec-2-enoyl-[acp] + NADH + H+ (R04966, EC 1.3.1.9). Catalysed by enoyl-[acyl-carrier protein] reductase I: fabI. Alternatively: Tetradecanoyl-[acp] + NADP+ <=> trans-Tetradec-2-enoyl-[acp] + NADPH + H+ (R04967, EC 1.3.1.10). Catalysed by enoyl-[acyl-carrier protein] reductase I: fabI.
25. Tetradecanoyl-[acp] + Malonyl-[acyl-carrier protein] => 3-Oxohexadecanoyl-[acp]. Tetradecanoyl-[acp] + Malonyl-[acyl-carrier protein] <=> 3-Oxohexadecanoyl-[acp] + CO2 + Acyl-carrier protein (R04968, EC 2.3.1.179). Catalysed by 3-oxoacyl-[acyl-carrier-protein] synthase II: ACEN41_01725.
26. 3-Oxohexadecanoyl-[acp] => (3R)-3-Hydroxypalmitoyl-[acyl-carrier protein]. (3R)-3-Hydroxypalmitoyl-[acyl-carrier protein] + NADP+ <=> 3-Oxohexadecanoyl-[acp] + NADPH + H+ (R04543, EC 1.1.1.100). Catalysed by 3-oxoacyl-[acyl-carrier protein] reductase: fabG.
27. (3R)-3-Hydroxypalmitoyl-[acyl-carrier protein] => trans-Hexadec-2-enoyl-[acp]. (3R)-3-Hydroxypalmitoyl-[acyl-carrier protein] <=> trans-Hexadec-2-enoyl-[acp] + H2O (R04544, EC 4.2.1.59). Catalysed by 3-hydroxyacyl-[acyl-carrier-protein] dehydratase: fabZ.
28. trans-Hexadec-2-enoyl-[acp] => Hexadecanoyl-[acp]. Hexadecanoyl-[acp] + NAD+ <=> trans-Hexadec-2-enoyl-[acp] + NADH + H+ (R04969, EC 1.3.1.9). Catalysed by enoyl-[acyl-carrier protein] reductase I: fabI. Alternatively: Hexadecanoyl-[acp] + NADP+ <=> trans-Hexadec-2-enoyl-[acp] + NADPH + H+ (R04970, EC 1.3.1.10). Catalysed by enoyl-[acyl-carrier protein] reductase I: fabI.

## Fatty acid biosynthesis, initiation (module M00082, complete in this genome)
1. Acetyl-CoA => Malonyl-CoA. ATP + Acetyl-CoA + HCO3- <=> ADP + Orthophosphate + Malonyl-CoA (R00742, EC 6.4.1.2). Catalysed by acetyl-CoA carboxylase, biotin carboxylase subunit: ACEN41_05630; acetyl-CoA carboxylase carboxyl transferase subunit alpha: ACEN41_01730; acetyl-CoA carboxylase carboxyl transferase subunit beta: accD (ACEN41_00375); acetyl-CoA carboxylase biotin carboxyl carrier protein: accB (ACEN41_05635).
2. Malonyl-CoA => Malonyl-[acyl-carrier protein]. Malonyl-CoA + Acyl-carrier protein <=> CoA + Malonyl-[acyl-carrier protein] (R01626, EC 2.3.1.39). Catalysed by [acyl-carrier-protein] S-malonyltransferase: fabD (ACEN41_00325).
3. From the substrate of step 1: Acetyl-CoA => Acetyl-[acyl-carrier protein]. Reaction R01624.
4. Acetyl-[acyl-carrier protein] + Malonyl-[acyl-carrier protein] => Acetoacetyl-[acp]. Reaction R04355 (ACEN41_01725), as in step 1 of module M00083.
  Alternative to steps 3-4: Acetyl-CoA + Malonyl-[acyl-carrier protein] => Acetoacetyl-[acp]. Acetyl-CoA + Malonyl-[acyl-carrier protein] <=> Acetoacetyl-[acp] + CoA + CO2 (R10707, EC 2.3.1.180). Catalysed by 3-oxoacyl-[acyl-carrier-protein] synthase III: ACEN41_01175.

## Further reactions
  Hexadecanoyl-[acp] => 3-Oxostearoyl-[acp]. Hexadecanoyl-[acp] + Malonyl-[acyl-carrier protein] <=> 3-Oxostearoyl-[acp] + Acyl-carrier protein + CO2 (R07762, EC 2.3.1.179). Catalysed by 3-oxoacyl-[acyl-carrier-protein] synthase II: ACEN41_01725.
  3-Oxostearoyl-[acp] => (3R)-3-Hydroxyoctadecanoyl-[acyl-carrier protein]. 3-Oxostearoyl-[acp] + NADPH + H+ <=> (3R)-3-Hydroxyoctadecanoyl-[acyl-carrier protein] + NADP+ (R07763, EC 1.1.1.100). Catalysed by 3-oxoacyl-[acyl-carrier protein] reductase: fabG.
  (3R)-3-Hydroxyoctadecanoyl-[acyl-carrier protein] => (2E)-Octadecenoyl-[acp]. (3R)-3-Hydroxyoctadecanoyl-[acyl-carrier protein] <=> (2E)-Octadecenoyl-[acp] + H2O (R07764, EC 2.3.1.-, 4.2.1.-). Catalysed by 3-hydroxyacyl-[acyl-carrier-protein] dehydratase: fabZ.
  (2E)-Octadecenoyl-[acp] => Octadecanoyl-[acyl-carrier protein]. (2E)-Octadecenoyl-[acp] + NADH + H+ <=> Octadecanoyl-[acyl-carrier protein] + NAD+ (R07765, EC 1.3.1.9). Catalysed by enoyl-[acyl-carrier protein] reductase I: fabI.

## Modules complete in this genome
  Fatty acid biosynthesis, initiation (M00082)
  Fatty acid biosynthesis, elongation (M00083)
